HS_578T (SysBioChalmers/EnzymeConstrained_humanModels): Fatty acid biosynthesis (unsaturated)
Organism: Homo sapiens
32 reactions and 10 genes.

reaction | equation | compartment | EC | gene rule | PMID
HMR_2305 | H+ + malonyl-CoA + oleoyl-CoA -> 3-oxo-11-cis-eicosenoyl-CoA + CO2 + CoA | cytosol | 2.3.1.199 | ELOVL5 or ELOVL1 or ELOVL4 or ELOVL6 | 10970790
HMR_2307 | 3-oxo-11-cis-eicosenoyl-CoA + H+ + NADPH -> 3(S)-hydroxy-11-cis-eicosenoyl-CoA + NADP+ | cytosol | 1.1.1.330 | HSD17B12 | 10970790
HMR_2309 | 3(S)-hydroxy-11-cis-eicosenoyl-CoA -> H2O + trans,cis-2,11-eicosadienoyl-CoA | cytosol | 4.2.1.134 | HACD3 or HIGD2A or HACD1 or HACD2 | 10970790
HMR_2311 | H+ + NADPH + trans,cis-2,11-eicosadienoyl-CoA -> (11Z)-eicosenoyl-CoA + NADP+ | cytosol | 1.3.1.93 | TECR | 10970790
HMR_2315 | (11Z)-eicosenoyl-CoA + H+ + malonyl-CoA -> 3-oxo-13cis-docosenoyl-CoA + CO2 + CoA | cytosol | 2.3.1.199 | ELOVL5 or ELOVL1 or ELOVL4 or ELOVL6 | 10970790
HMR_2317 | 3-oxo-13cis-docosenoyl-CoA + H+ + NADPH -> 3(S)-hydroxy-13-cis-docosenoyl-CoA + NADP+ | cytosol | 1.1.1.330 | HSD17B12 | 10970790
HMR_2319 | 3(S)-hydroxy-13-cis-docosenoyl-CoA -> H2O + trans,cis-2,13-docosadienoyl-CoA | cytosol | 4.2.1.134 | HACD3 or HIGD2A or HACD1 or HACD2 | 10970790
HMR_2321 | H+ + NADPH + trans,cis-2,13-docosadienoyl-CoA -> (13Z)-docosenoyl-CoA + NADP+ | cytosol | 1.3.1.93 | TECR | 10970790
HMR_2324 | (13Z)-docosenoyl-CoA + H+ + malonyl-CoA -> 3-oxo-cis-15-tetracosaenoyl-CoA + CO2 + CoA | cytosol | 2.3.1.199 | ELOVL5 or ELOVL1 or ELOVL4 or ELOVL6 | 10970790
HMR_2326 | 3-oxo-cis-15-tetracosaenoyl-CoA + H+ + NADPH -> 3(S)-hydroxy-cis-15-tetracosaenoyl-CoA + NADP+ | cytosol | 1.1.1.330 | HSD17B12 | 10970790
HMR_2328 | 3(S)-hydroxy-cis-15-tetracosaenoyl-CoA -> H2O + trans,cis-2,15-tetracosadienoyl-CoA | cytosol | 4.2.1.134 | HACD3 or HIGD2A or HACD1 or HACD2 | 10970790
HMR_2330 | H+ + NADPH + trans,cis-2,15-tetracosadienoyl-CoA -> (15Z)-tetracosenoyl-CoA + NADP+ | cytosol | 1.3.1.93 | TECR | 10970790
Very-Long-Chain 3-Oxoacyl Coenzyme A Synthase | (15Z)-tetracosenoyl-CoA + H+ + malonyl-CoA -> 3-oxo-hexacosenoyl-CoA + CO2 + CoA | cytosol | 2.3.1.199 | ELOVL5 or ELOVL1 or ELOVL4 or ELOVL6 | 10970790
Very-Long-Chain 3-Oxoacyl Coenzyme A Reductase | 3-oxo-hexacosenoyl-CoA + H+ + NADPH -> 3(S)-hydroxy-hexacosenoyl-CoA + NADP+ | cytosol | 1.1.1.330 | HSD17B12 | 10970790
Very-Long-Chain (3R)-3-Hydroxyacyl Coenzyme A Dehydratase | 3(S)-hydroxy-hexacosenoyl-CoA -> H2O + trans,cis-2,17-hexacosadienoyl-CoA | cytosol | 4.2.1.134 | HACD3 or HIGD2A or HACD1 or HACD2 | 10970790
Very-Long-Chain Enoyl Coenzyme A Reductase | H+ + NADPH + trans,cis-2,17-hexacosadienoyl-CoA -> hexacosenoyl-CoA + NADP+ | cytosol | 1.3.1.93 | TECR | 10970790
Very-Long-Chain 3-Oxoacyl Coenzyme A Synthase | cis-vaccenoyl-CoA + H+ + malonyl-CoA -> 3-oxo-13-cis-eicosenoyl-CoA + CO2 + CoA | cytosol | 2.3.1.199 | ELOVL5 or ELOVL1 or ELOVL4 or ELOVL6 | 10970790
Very-Long-Chain 3-Oxoacyl Coenzyme A Reductase | 3-oxo-13-cis-eicosenoyl-CoA + H+ + NADPH -> 3(S)-hydroxy-13-cis-eicosenoyl-CoA + NADP+ | cytosol | 1.1.1.330 | HSD17B12 | 10970790
Very-Long-Chain (3R)-3-Hydroxyacyl Coenzyme A Dehydratase | 3(S)-hydroxy-13-cis-eicosenoyl-CoA -> H2O + trans,cis-2,13-eicosadienoyl-CoA | cytosol | 4.2.1.134 | HACD3 or HIGD2A or HACD1 or HACD2 | 10970790
Very-Long-Chain Enoyl Coenzyme A Reductase | H+ + NADPH + trans,cis-2,13-eicosadienoyl-CoA -> (13Z)-eicosenoyl-CoA + NADP+ | cytosol | 1.3.1.93 | TECR | 10970790
Very-Long-Chain 3-Oxoacyl Coenzyme A Synthase | (7Z)-octadecenoyl-CoA + H+ + malonyl-CoA -> 3-oxo-9-cis-eicosenoyl-CoA + CO2 + CoA | cytosol | 2.3.1.199 | ELOVL5 or ELOVL1 or ELOVL4 or ELOVL6 | 10970790
Very-Long-Chain 3-Oxoacyl Coenzyme A Reductase | 3-oxo-9-cis-eicosenoyl-CoA + H+ + NADPH -> 3(S)-hydroxy-9-cis-eicosenoyl-CoA + NADP+ | cytosol | 1.1.1.330 | HSD17B12 | 10970790
Very-Long-Chain (3R)-3-Hydroxyacyl Coenzyme A Dehydratase | 3(S)-hydroxy-9-cis-eicosenoyl-CoA -> H2O + trans,cis-2,9-eicosadienoyl-CoA | cytosol | 4.2.1.134 | HACD3 or HIGD2A or HACD1 or HACD2 | 10970790
Very-Long-Chain Enoyl Coenzyme A Reductase | H+ + NADPH + trans,cis-2,9-eicosadienoyl-CoA -> 9-eicosenoyl-CoA + NADP+ | cytosol | 1.3.1.93 | TECR | 10970790
Very-Long-Chain 3-Oxoacyl Coenzyme A Synthase | 9-eicosenoyl-CoA + H+ + malonyl-CoA -> 3-oxo-11cis-docosenoyl-CoA + CO2 + CoA | cytosol | 2.3.1.199 | ELOVL5 or ELOVL1 or ELOVL4 or ELOVL6 | 10970790
Very-Long-Chain 3-Oxoacyl Coenzyme A Reductase | 3-oxo-11cis-docosenoyl-CoA + H+ + NADPH -> 3(S)-hydroxy-11-cis-docosenoyl-CoA + NADP+ | cytosol | 1.1.1.330 | HSD17B12 | 10970790
Very-Long-Chain (3R)-3-Hydroxyacyl Coenzyme A Dehydratase | 3(S)-hydroxy-11-cis-docosenoyl-CoA -> H2O + trans,cis-2,11-docosadienoyl-CoA | cytosol | 4.2.1.134 | HACD3 or HIGD2A or HACD1 or HACD2 | 10970790
Very-Long-Chain Enoyl Coenzyme A Reductase | H+ + NADPH + trans,cis-2,11-docosadienoyl-CoA -> (11Z)-docosenoyl-CoA + NADP+ | cytosol | 1.3.1.93 | TECR | 10970790
Very-Long-Chain 3-Oxoacyl Coenzyme A Synthase | (6Z,9Z)-octadecadienoyl-CoA + H+ + malonyl-CoA -> 3-oxo-eicosadienoyl-CoA + CO2 + CoA | cytosol | 2.3.1.199 | ELOVL5 or ELOVL1 or ELOVL4 or ELOVL6 | 10970790
Very-Long-Chain 3-Oxoacyl Coenzyme A Reductase | 3-oxo-eicosadienoyl-CoA + H+ + NADPH -> 3(S)-hydroxy-3-oxo-eicosadienoyl-CoA + NADP+ | cytosol | 1.1.1.330 | HSD17B12 | 10970790
Very-Long-Chain (3R)-3-Hydroxyacyl Coenzyme A Dehydratase | 3(S)-hydroxy-3-oxo-eicosadienoyl-CoA -> H2O + trans,cis-2,8,11-eicosatrienoyl-CoA | cytosol | 4.2.1.134 | HACD3 or HIGD2A or HACD1 or HACD2 | 10970790
Very-Long-Chain Enoyl Coenzyme A Reductase | H+ + NADPH + trans,cis-2,8,11-eicosatrienoyl-CoA -> (8Z,11Z)-eicosadienoyl-CoA + NADP+ | cytosol | 1.3.1.93 | TECR | 10970790

Genes: ELOVL5, ELOVL1, ELOVL4, ELOVL6, HSD17B12, HACD3, HIGD2A, HACD1, HACD2, TECR